A KEGG organism pathway
Organism: Francisella tularensis subsp. novicida DPG 3A-IS (Prokaryotes > Bacteria > other Gammaproteobacteria > Francisella) (part 1 of 5)
The steps and any description are KEGG's general ones. This genome's genes are matched to them by orthology.

Reaction sequence 1:
Step 1: Acetyl-[acyl-carrier protein] + Malonyl-[acyl-carrier protein] <=> Acetoacetyl-[acp]. Acetyl-[acyl-carrier protein] + Malonyl-[acyl-carrier protein] <=> Acetoacetyl-[acp] + CO2 + Acyl-carrier protein (R04355, EC 2.3.1.179). Catalysed by 3-oxoacyl-[acyl-carrier-protein] synthase II: fabF (CH70_602).
Step 2: Acetoacetyl-[acp] <=> (3R)-3-Hydroxybutanoyl-[acyl-carrier protein]. (3R)-3-Hydroxybutanoyl-[acyl-carrier protein] + NADP+ <=> Acetoacetyl-[acp] + NADPH + H+ (R04533, EC 1.1.1.100). Catalysed by 3-oxoacyl-[acyl-carrier protein] reductase: CH70_1184, fabG (CH70_604).
Step 3: (3R)-3-Hydroxybutanoyl-[acyl-carrier protein] <=> But-2-enoyl-[acyl-carrier protein]. (3R)-3-Hydroxybutanoyl-[acyl-carrier protein] <=> But-2-enoyl-[acyl-carrier protein] + H2O (R04428, EC 4.2.1.59). Catalysed by 3-hydroxyacyl-[acyl-carrier-protein] dehydratase: fabZ (CH70_450).
Step 4: But-2-enoyl-[acyl-carrier protein] <=> Butyryl-[acp]. Butyryl-[acp] + NAD+ <=> But-2-enoyl-[acyl-carrier protein] + NADH + H+ (R04429, EC 1.3.1.9). Catalysed by enoyl-[acyl-carrier protein] reductase I: fabI (CH70_702). Alternatively: Butyryl-[acp] + NADP+ <=> But-2-enoyl-[acyl-carrier protein] + NADPH + H+ (R04430, EC 1.3.1.10). Catalysed by enoyl-[acyl-carrier protein] reductase I: fabI.
Step 5: Butyryl-[acp] + Malonyl-[acyl-carrier protein] <=> 3-Oxohexanoyl-[acp]. Butyryl-[acp] + Malonyl-[acyl-carrier protein] <=> 3-Oxohexanoyl-[acp] + CO2 + Acyl-carrier protein (R04952, EC 2.3.1.179). Catalysed by 3-oxoacyl-[acyl-carrier-protein] synthase II: fabF.
Step 6: 3-Oxohexanoyl-[acp] <=> (3R)-3-Hydroxyhexanoyl-[acyl-carrier protein]. (3R)-3-Hydroxyhexanoyl-[acyl-carrier protein] + NADP+ <=> 3-Oxohexanoyl-[acp] + NADPH + H+ (R04953, EC 1.1.1.100). Catalysed by 3-oxoacyl-[acyl-carrier protein] reductase: CH70_1184, fabG.
Step 7: (3R)-3-Hydroxyhexanoyl-[acyl-carrier protein] <=> trans-Hex-2-enoyl-[acp]. (3R)-3-Hydroxyhexanoyl-[acyl-carrier protein] <=> trans-Hex-2-enoyl-[acp] + H2O (R04954, EC 4.2.1.59). Catalysed by 3-hydroxyacyl-[acyl-carrier-protein] dehydratase: fabZ.
Step 8: trans-Hex-2-enoyl-[acp] <=> Hexanoyl-[acp]. Hexanoyl-[acp] + NAD+ <=> trans-Hex-2-enoyl-[acp] + NADH + H+ (R04955, EC 1.3.1.9). Catalysed by enoyl-[acyl-carrier protein] reductase I: fabI. Alternatively: Hexanoyl-[acp] + NADP+ <=> trans-Hex-2-enoyl-[acp] + NADPH + H+ (R04956, EC 1.3.1.10). Catalysed by enoyl-[acyl-carrier protein] reductase I: fabI.
Step 9: Hexanoyl-[acp] + Malonyl-[acyl-carrier protein] <=> 3-Oxooctanoyl-[acp]. Hexanoyl-[acp] + Malonyl-[acyl-carrier protein] <=> 3-Oxooctanoyl-[acp] + CO2 + Acyl-carrier protein (R04957, EC 2.3.1.179). Catalysed by 3-oxoacyl-[acyl-carrier-protein] synthase II: fabF.
Step 10: 3-Oxooctanoyl-[acp] <=> (3R)-3-Hydroxyoctanoyl-[acyl-carrier protein]. (3R)-3-Hydroxyoctanoyl-[acyl-carrier protein] + NADP+ <=> 3-Oxooctanoyl-[acp] + NADPH + H+ (R04536, EC 1.1.1.100). Catalysed by 3-oxoacyl-[acyl-carrier protein] reductase: CH70_1184, fabG.
Step 11: (3R)-3-Hydroxyoctanoyl-[acyl-carrier protein] <=> trans-Oct-2-enoyl-[acp]. (3R)-3-Hydroxyoctanoyl-[acyl-carrier protein] <=> trans-Oct-2-enoyl-[acp] + H2O (R04537, EC 4.2.1.59). Catalysed by 3-hydroxyacyl-[acyl-carrier-protein] dehydratase: fabZ.
Step 12: trans-Oct-2-enoyl-[acp] <=> Octanoyl-[acp]. Octanoyl-[acp] + NAD+ <=> trans-Oct-2-enoyl-[acp] + NADH + H+ (R04958, EC 1.3.1.9). Catalysed by enoyl-[acyl-carrier protein] reductase I: fabI. Alternatively: Octanoyl-[acp] + NADP+ <=> trans-Oct-2-enoyl-[acp] + NADPH + H+ (R04959, EC 1.3.1.10). Catalysed by enoyl-[acyl-carrier protein] reductase I: fabI.
Step 13: Octanoyl-[acp] + Malonyl-[acyl-carrier protein] <=> 3-Oxodecanoyl-[acp]. Octanoyl-[acp] + Malonyl-[acyl-carrier protein] <=> 3-Oxodecanoyl-[acp] + CO2 + Acyl-carrier protein (R04960, EC 2.3.1.179). Catalysed by 3-oxoacyl-[acyl-carrier-protein] synthase II: fabF.
Step 14: 3-Oxodecanoyl-[acp] <=> (3R)-3-Hydroxydecanoyl-[acyl-carrier protein]. (3R)-3-Hydroxydecanoyl-[acyl-carrier protein] + NADP+ <=> 3-Oxodecanoyl-[acp] + NADPH (R04534, EC 1.1.1.100). Catalysed by 3-oxoacyl-[acyl-carrier protein] reductase: CH70_1184, fabG.
Step 15: (3R)-3-Hydroxydecanoyl-[acyl-carrier protein] <=> trans-Dec-2-enoyl-[acp]. (3R)-3-Hydroxydecanoyl-[acyl-carrier protein] <=> trans-Dec-2-enoyl-[acp] + H2O (R04535, EC 4.2.1.59). Catalysed by 3-hydroxyacyl-[acyl-carrier-protein] dehydratase: fabZ.
Step 16: trans-Dec-2-enoyl-[acp] <=> Decanoyl-[acp]. Decanoyl-[acp] + NAD+ <=> trans-Dec-2-enoyl-[acp] + NADH + H+ (R04961, EC 1.3.1.9). Catalysed by enoyl-[acyl-carrier protein] reductase I: fabI. Alternatively: Decanoyl-[acp] + NADP+ <=> trans-Dec-2-enoyl-[acp] + NADPH + H+ (R04962, EC 1.3.1.10). Catalysed by enoyl-[acyl-carrier protein] reductase I: fabI.
Step 17: Decanoyl-[acp] + Malonyl-[acyl-carrier protein] <=> 3-Oxododecanoyl-[acp]. Decanoyl-[acp] + Malonyl-[acyl-carrier protein] <=> 3-Oxododecanoyl-[acp] + CO2 + Acyl-carrier protein (R04963, EC 2.3.1.179). Catalysed by 3-oxoacyl-[acyl-carrier-protein] synthase II: fabF.
Step 18: 3-Oxododecanoyl-[acp] <=> (3R)-3-Hydroxydodecanoyl-[acyl-carrier protein]. (3R)-3-Hydroxydodecanoyl-[acyl-carrier protein] + NADP+ <=> 3-Oxododecanoyl-[acp] + NADPH + H+ (R04964, EC 1.1.1.100). Catalysed by 3-oxoacyl-[acyl-carrier protein] reductase: CH70_1184, fabG.
Step 19: (3R)-3-Hydroxydodecanoyl-[acyl-carrier protein] <=> trans-Dodec-2-enoyl-[acp]. (3R)-3-Hydroxydodecanoyl-[acyl-carrier protein] <=> trans-Dodec-2-enoyl-[acp] + H2O (R04965, EC 4.2.1.59). Catalysed by 3-hydroxyacyl-[acyl-carrier-protein] dehydratase: fabZ.
Step 20: trans-Dodec-2-enoyl-[acp] <=> Dodecanoyl-[acyl-carrier protein]. Dodecanoyl-[acyl-carrier protein] + NAD+ <=> trans-Dodec-2-enoyl-[acp] + NADH + H+ (R04724, EC 1.3.1.9). Catalysed by enoyl-[acyl-carrier protein] reductase I: fabI. Alternatively: Dodecanoyl-[acyl-carrier protein] + NADP+ <=> trans-Dodec-2-enoyl-[acp] + NADPH + H+ (R04725, EC 1.3.1.10). Catalysed by enoyl-[acyl-carrier protein] reductase I: fabI.
Step 21: Dodecanoyl-[acyl-carrier protein] + Malonyl-[acyl-carrier protein] <=> 3-Oxotetradecanoyl-[acp]. Dodecanoyl-[acyl-carrier protein] + Malonyl-[acyl-carrier protein] <=> 3-Oxotetradecanoyl-[acp] + CO2 + Acyl-carrier protein (R04726, EC 2.3.1.179). Catalysed by 3-oxoacyl-[acyl-carrier-protein] synthase II: fabF.
Step 22: 3-Oxotetradecanoyl-[acp] <=> (3R)-3-Hydroxytetradecanoyl-[acyl-carrier protein]. (3R)-3-Hydroxytetradecanoyl-[acyl-carrier protein] + NADP+ <=> 3-Oxotetradecanoyl-[acp] + NADPH + H+ (R04566, EC 1.1.1.100). Catalysed by 3-oxoacyl-[acyl-carrier protein] reductase: CH70_1184, fabG.
Step 23: (3R)-3-Hydroxytetradecanoyl-[acyl-carrier protein] <=> trans-Tetradec-2-enoyl-[acp]. (3R)-3-Hydroxytetradecanoyl-[acyl-carrier protein] <=> trans-Tetradec-2-enoyl-[acp] + H2O (R04568, EC 4.2.1.59). Catalysed by 3-hydroxyacyl-[acyl-carrier-protein] dehydratase: fabZ.
Step 24: trans-Tetradec-2-enoyl-[acp] <=> Tetradecanoyl-[acp]. Tetradecanoyl-[acp] + NAD+ <=> trans-Tetradec-2-enoyl-[acp] + NADH + H+ (R04966, EC 1.3.1.9). Catalysed by enoyl-[acyl-carrier protein] reductase I: fabI. Alternatively: Tetradecanoyl-[acp] + NADP+ <=> trans-Tetradec-2-enoyl-[acp] + NADPH + H+ (R04967, EC 1.3.1.10). Catalysed by enoyl-[acyl-carrier protein] reductase I: fabI.
Step 25: Tetradecanoyl-[acp] + Malonyl-[acyl-carrier protein] <=> 3-Oxohexadecanoyl-[acp]. Tetradecanoyl-[acp] + Malonyl-[acyl-carrier protein] <=> 3-Oxohexadecanoyl-[acp] + CO2 + Acyl-carrier protein (R04968, EC 2.3.1.179). Catalysed by 3-oxoacyl-[acyl-carrier-protein] synthase II: fabF.
Step 26: 3-Oxohexadecanoyl-[acp] <=> (3R)-3-Hydroxypalmitoyl-[acyl-carrier protein]. (3R)-3-Hydroxypalmitoyl-[acyl-carrier protein] + NADP+ <=> 3-Oxohexadecanoyl-[acp] + NADPH + H+ (R04543, EC 1.1.1.100). Catalysed by 3-oxoacyl-[acyl-carrier protein] reductase: CH70_1184, fabG.
Step 27: (3R)-3-Hydroxypalmitoyl-[acyl-carrier protein] <=> trans-Hexadec-2-enoyl-[acp]. (3R)-3-Hydroxypalmitoyl-[acyl-carrier protein] <=> trans-Hexadec-2-enoyl-[acp] + H2O (R04544, EC 4.2.1.59). Catalysed by 3-hydroxyacyl-[acyl-carrier-protein] dehydratase: fabZ.
Step 28: trans-Hexadec-2-enoyl-[acp] <=> Hexadecanoyl-[acp]. Hexadecanoyl-[acp] + NAD+ <=> trans-Hexadec-2-enoyl-[acp] + NADH + H+ (R04969, EC 1.3.1.9). Catalysed by enoyl-[acyl-carrier protein] reductase I: fabI. Alternatively: Hexadecanoyl-[acp] + NADP+ <=> trans-Hexadec-2-enoyl-[acp] + NADPH + H+ (R04970, EC 1.3.1.10). Catalysed by enoyl-[acyl-carrier protein] reductase I: fabI.

Reaction sequence 2:
Step 1: 5-Phospho-alpha-D-ribose 1-diphosphate + L-Glutamine <=> 5-Phosphoribosylamine. 5-Phosphoribosylamine + Diphosphate + L-Glutamate <=> L-Glutamine + 5-Phospho-alpha-D-ribose 1-diphosphate + H2O (R01072, EC 2.4.2.14). Catalysed by amidophosphoribosyltransferase: purF (CH70_206).
Step 2: 5-Phosphoribosylamine <=> 5'-Phosphoribosylglycinamide. ATP + 5-Phosphoribosylamine + Glycine <=> ADP + Orthophosphate + 5'-Phosphoribosylglycinamide (R04144, EC 6.3.4.13). Catalysed by fusion protein PurCD: purD (CH70_1657).
Step 3: 5'-Phosphoribosylglycinamide <=> 5'-Phosphoribosyl-N-formylglycinamide. 10-Formyltetrahydrofolate + 5'-Phosphoribosylglycinamide <=> Tetrahydrofolate + 5'-Phosphoribosyl-N-formylglycinamide (R04325, EC 2.1.2.2). Catalysed by phosphoribosylglycinamide formyltransferase 1: purN (CH70_1656). Alternatively: Formate + ATP + 5'-Phosphoribosylglycinamide <=> ADP + Orthophosphate + 5'-Phosphoribosyl-N-formylglycinamide (R06974, EC 6.3.1.21). Catalysed by phosphoribosylglycinamide formyltransferase 2: purT (CH70_158).
Step 4: 5'-Phosphoribosyl-N-formylglycinamide <=> 2-(Formamido)-N1-(5'-phosphoribosyl)acetamidine. ATP + 5'-Phosphoribosyl-N-formylglycinamide + L-Glutamine + H2O <=> ADP + Orthophosphate + 2-(Formamido)-N1-(5'-phosphoribosyl)acetamidine + L-Glutamate (R04463, EC 6.3.5.3). Catalysed by phosphoribosylformylglycinamidine synthase: purL (CH70_207).
Step 5: 2-(Formamido)-N1-(5'-phosphoribosyl)acetamidine <=> Aminoimidazole ribotide. ATP + 2-(Formamido)-N1-(5'-phosphoribosyl)acetamidine <=> ADP + Orthophosphate + Aminoimidazole ribotide (R04208, EC 6.3.3.1). Catalysed by phosphoribosylformylglycinamidine cyclo-ligase: purM (CH70_1658).
Step 6: Aminoimidazole ribotide <=> 5-Carboxyamino-1-(5-phospho-D-ribosyl)imidazole. ATP + Aminoimidazole ribotide + HCO3- <=> ADP + Orthophosphate + 5-Carboxyamino-1-(5-phospho-D-ribosyl)imidazole (R07404, EC 6.3.4.18). Catalysed by 5-(carboxyamino)imidazole ribonucleotide synthase: purK (CH70_1653).
Step 7: 5-Carboxyamino-1-(5-phospho-D-ribosyl)imidazole <=> 1-(5-Phospho-D-ribosyl)-5-amino-4-imidazolecarboxylate (R07405, EC 5.4.99.18). Catalysed by 5-(carboxyamino)imidazole ribonucleotide mutase: purE (CH70_1655).
Step 8: 1-(5-Phospho-D-ribosyl)-5-amino-4-imidazolecarboxylate <=> 1-(5'-Phosphoribosyl)-5-amino-4-(N-succinocarboxamide)-imidazole. ATP + 1-(5-Phospho-D-ribosyl)-5-amino-4-imidazolecarboxylate + L-Aspartate <=> ADP + Orthophosphate + 1-(5'-Phosphoribosyl)-5-amino-4-(N-succinocarboxamide)-imidazole (R04591, EC 6.3.2.6). Catalysed by fusion protein PurCD: purD.
Step 9: 1-(5'-Phosphoribosyl)-5-amino-4-(N-succinocarboxamide)-imidazole <=> 1-(5'-Phosphoribosyl)-5-amino-4-imidazolecarboxamide. 1-(5'-Phosphoribosyl)-5-amino-4-(N-succinocarboxamide)-imidazole <=> Fumarate + 1-(5'-Phosphoribosyl)-5-amino-4-imidazolecarboxamide (R04559, EC 4.3.2.2). Catalysed by adenylosuccinate lyase: purB (CH70_215).
Step 10: 1-(5'-Phosphoribosyl)-5-amino-4-imidazolecarboxamide <=> 1-(5'-Phosphoribosyl)-5-formamido-4-imidazolecarboxamide. 10-Formyltetrahydrofolate + 1-(5'-Phosphoribosyl)-5-amino-4-imidazolecarboxamide <=> Tetrahydrofolate + 1-(5'-Phosphoribosyl)-5-formamido-4-imidazolecarboxamide (R04560, EC 2.1.2.3). Catalysed by phosphoribosylaminoimidazolecarboxamide formyltransferase / IMP cyclohydrolase: purH (CH70_1914).
Step 11: 1-(5'-Phosphoribosyl)-5-formamido-4-imidazolecarboxamide <=> IMP. IMP + H2O <=> 1-(5'-Phosphoribosyl)-5-formamido-4-imidazolecarboxamide (R01127, EC 3.5.4.10). Catalysed by phosphoribosylaminoimidazolecarboxamide formyltransferase / IMP cyclohydrolase: purH.

Reaction sequence 3:
Step 1: Acetyl-CoA + Oxaloacetate <=> Citrate. Citrate + CoA <=> Acetyl-CoA + H2O + Oxaloacetate (R00351, EC 2.3.3.1). Catalysed by citrate synthase: gltA (CH70_271).
Step 2: Citrate <=> Isocitrate. Citrate <=> cis-Aconitate + H2O (R01325, EC 4.2.1.3). Catalysed by aconitate hydratase: acnA (CH70_288). Then: Isocitrate <=> cis-Aconitate + H2O (R01900, EC 4.2.1.3). Catalysed by aconitate hydratase: acnA. Alternatively: Citrate <=> Isocitrate (R01324, EC 4.2.1.3). Catalysed by aconitate hydratase: acnA.
Step 3: Isocitrate <=> 2-Oxoglutarate. Isocitrate + NADP+ <=> Oxalosuccinate + NADPH + H+ (R01899, EC 1.1.1.42). Catalysed by isocitrate dehydrogenase: CH70_499. Then: Oxalosuccinate <=> 2-Oxoglutarate + CO2 (R00268, EC 1.1.1.42). Catalysed by isocitrate dehydrogenase: CH70_499. Alternatively: Isocitrate + NADP+ <=> 2-Oxoglutarate + CO2 + NADPH + H+ (R00267, EC 1.1.1.42). Catalysed by isocitrate dehydrogenase: CH70_499.
Step 4: 2-Oxoglutarate + Enzyme N6-(lipoyl)lysine => [Dihydrolipoyllysine-residue succinyltransferase] S-succinyldihydrolipoyllysine. 2-Oxoglutarate + Thiamin diphosphate <=> 3-Carboxy-1-hydroxypropyl-ThPP + CO2 (R00621, EC 1.2.4.2). Catalysed by 2-oxoglutarate dehydrogenase E1 component: sucA (CH70_276). Then: 3-Carboxy-1-hydroxypropyl-ThPP + Enzyme N6-(lipoyl)lysine <=> [Dihydrolipoyllysine-residue succinyltransferase] S-succinyldihydrolipoyllysine + Thiamin diphosphate (R03316, EC 1.2.4.2). Catalysed by 2-oxoglutarate dehydrogenase E1 component: sucA. Alternatively: 2-Oxoglutarate + Enzyme N6-(lipoyl)lysine <=> [Dihydrolipoyllysine-residue succinyltransferase] S-succinyldihydrolipoyllysine + CO2 (R01700, EC 1.2.4.2). Catalysed by 2-oxoglutarate dehydrogenase E1 component: sucA.
Step 5: [Dihydrolipoyllysine-residue succinyltransferase] S-succinyldihydrolipoyllysine => Succinyl-CoA + Enzyme N6-(dihydrolipoyl)lysine. Succinyl-CoA + Enzyme N6-(dihydrolipoyl)lysine <=> CoA + [Dihydrolipoyllysine-residue succinyltransferase] S-succinyldihydrolipoyllysine (R02570, EC 2.3.1.61). Catalysed by 2-oxoglutarate dehydrogenase E2 component (dihydrolipoamide succinyltransferase): sucB (CH70_277).
Step 6: Enzyme N6-(dihydrolipoyl)lysine <=> Enzyme N6-(lipoyl)lysine. Enzyme N6-(dihydrolipoyl)lysine + NAD+ <=> Enzyme N6-(lipoyl)lysine + NADH + H+ (R07618, EC 1.8.1.4). Catalysed by dihydrolipoyl dehydrogenase: lpdA (CH70_442).
Step 7: Succinyl-CoA <=> Succinate. ATP + Succinate + CoA <=> ADP + Orthophosphate + Succinyl-CoA (R00405, EC 6.2.1.5). Catalysed by succinyl-CoA synthetase alpha subunit: sucD (CH70_1465); succinyl-CoA synthetase beta subunit: sucC (CH70_1464).
Step 8: Succinate <=> Fumarate. Quinone + Succinate <=> Hydroquinone + Fumarate (R02164, EC 1.3.5.1). Catalysed by succinate dehydrogenase flavoprotein subunit: sdhA (CH70_274); succinate dehydrogenase iron-sulfur subunit: CH70_275; succinate dehydrogenase cytochrome b subunit: sdhC (CH70_272); succinate dehydrogenase membrane anchor subunit: sdhD (CH70_273).
Step 9: Fumarate <=> (S)-Malate. (S)-Malate <=> Fumarate + H2O (R01082, EC 4.2.1.2). Catalysed by fumarate hydratase, class I: CH70_1731; fumarate hydratase, class II: fumC (CH70_1867).
Step 10: (S)-Malate <=> Oxaloacetate. (S)-Malate + NAD+ <=> Oxaloacetate + NADH + H+ (R00342, EC 1.1.1.37). Catalysed by malate dehydrogenase: mdh (CH70_968).

Reaction sequence 4:
Step 1: Pyruvate <=> (S)-2-Acetolactate. (S)-2-Acetolactate + CO2 <=> 2 Pyruvate (R00226, EC 2.2.1.6). Catalysed by acetolactate synthase I/II/III large subunit: ilvB (CH70_901); acetolactate synthase I/III small subunit: CH70_902.
Step 2: (S)-2-Acetolactate <=> 3-Hydroxy-3-methyl-2-oxobutanoic acid (R05071, EC 1.1.1.86). Catalysed by ketol-acid reductoisomerase: ilvC (CH70_903).
Step 3: 3-Hydroxy-3-methyl-2-oxobutanoic acid => (R)-2,3-Dihydroxy-3-methylbutanoate. (R)-2,3-Dihydroxy-3-methylbutanoate + NADP+ <=> 3-Hydroxy-3-methyl-2-oxobutanoic acid + NADPH + H+ (R04440, EC 1.1.1.86). Catalysed by ketol-acid reductoisomerase: ilvC.
Alternative to steps 2-3: (S)-2-Acetolactate => (R)-2,3-Dihydroxy-3-methylbutanoate. (R)-2,3-Dihydroxy-3-methylbutanoate + NADP+ <=> (S)-2-Acetolactate + NADPH + H+ (R04439, EC 1.1.1.86). Catalysed by ketol-acid reductoisomerase: ilvC.
Step 4: (R)-2,3-Dihydroxy-3-methylbutanoate <=> 3-Methyl-2-oxobutanoic acid. (R)-2,3-Dihydroxy-3-methylbutanoate <=> 3-Methyl-2-oxobutanoic acid + H2O (R04441, EC 4.2.1.9). Catalysed by dihydroxy-acid dehydratase: ilvD (CH70_900).
Step 5: 3-Methyl-2-oxobutanoic acid <=> L-Valine. L-Valine + 2-Oxoglutarate <=> 3-Methyl-2-oxobutanoic acid + L-Glutamate (R01214, EC 2.6.1.42). Catalysed by branched-chain amino acid aminotransferase: ilvE (CH70_67).
Step 6: New starting compound: 2-Oxobutanoate <=> (S)-2-Aceto-2-hydroxybutanoate. Pyruvate + 2-Oxobutanoate <=> (S)-2-Aceto-2-hydroxybutanoate + CO2 (R08648, EC 2.2.1.6). Catalysed by acetolactate synthase I/II/III large subunit: ilvB; acetolactate synthase I/III small subunit: CH70_902.
Step 7: (S)-2-Aceto-2-hydroxybutanoate <=> (R)-3-Hydroxy-3-methyl-2-oxopentanoate (R05069, EC 1.1.1.86). Catalysed by ketol-acid reductoisomerase: ilvC.
Step 8: (R)-3-Hydroxy-3-methyl-2-oxopentanoate => (R)-2,3-Dihydroxy-3-methylpentanoate. (R)-2,3-Dihydroxy-3-methylpentanoate + NADP+ <=> (R)-3-Hydroxy-3-methyl-2-oxopentanoate + NADPH + H+ (R05068, EC 1.1.1.86). Catalysed by ketol-acid reductoisomerase: ilvC.
Step 9: (R)-2,3-Dihydroxy-3-methylpentanoate <=> (S)-3-Methyl-2-oxopentanoic acid. (R)-2,3-Dihydroxy-3-methylpentanoate <=> (S)-3-Methyl-2-oxopentanoic acid + H2O (R05070, EC 4.2.1.9). Catalysed by dihydroxy-acid dehydratase: ilvD.
Step 10: (S)-3-Methyl-2-oxopentanoic acid <=> L-Isoleucine. L-Isoleucine + 2-Oxoglutarate <=> (S)-3-Methyl-2-oxopentanoic acid + L-Glutamate (R02199, EC 2.6.1.42). Catalysed by branched-chain amino acid aminotransferase: ilvE.

Reaction sequence 5:
Step 1: Malonyl-[acyl-carrier protein] <=> Malonyl-[acp] methyl ester. S-Adenosyl-L-methionine + Malonyl-[acyl-carrier protein] <=> S-Adenosyl-L-homocysteine + Malonyl-[acp] methyl ester (R09543, EC 2.1.1.197). Catalysed by malonyl-CoA O-methyltransferase: CH70_1209, CH70_1627.
Step 2: Malonyl-[acp] methyl ester <=> 3-Ketoglutaryl-[acp] methyl ester. Malonyl-[acp] methyl ester + Malonyl-[acyl-carrier protein] <=> 3-Ketoglutaryl-[acp] methyl ester + CO2 + Acyl-carrier protein (R10115, EC 2.3.1.179). Catalysed by 3-oxoacyl-[acyl-carrier-protein] synthase II: fabF.
Step 3: 3-Ketoglutaryl-[acp] methyl ester <=> 3-Hydroxyglutaryl-[acp] methyl ester. 3-Ketoglutaryl-[acp] methyl ester + NADPH + H+ <=> 3-Hydroxyglutaryl-[acp] methyl ester + NADP+ (R10116, EC 1.1.1.100). Catalysed by 3-oxoacyl-[acyl-carrier protein] reductase: CH70_1184, fabG.
Step 4: 3-Hydroxyglutaryl-[acp] methyl ester <=> Enoylglutaryl-[acp] methyl ester. 3-Hydroxyglutaryl-[acp] methyl ester <=> Enoylglutaryl-[acp] methyl ester + H2O (R10117, EC 4.2.1.59). Catalysed by 3-hydroxyacyl-[acyl-carrier-protein] dehydratase: fabZ.
Step 5: Enoylglutaryl-[acp] methyl ester <=> Glutaryl-[acp] methyl ester. Enoylglutaryl-[acp] methyl ester + NADPH + H+ <=> Glutaryl-[acp] methyl ester + NADP+ (R10118, EC 1.3.1.10). Catalysed by enoyl-[acyl-carrier protein] reductase I: fabI.
Step 6: Glutaryl-[acp] methyl ester <=> 3-Ketopimeloyl-[acp] methyl ester. Glutaryl-[acp] methyl ester + Malonyl-[acyl-carrier protein] <=> 3-Ketopimeloyl-[acp] methyl ester + CO2 + Acyl-carrier protein (R10119, EC 2.3.1.179). Catalysed by 3-oxoacyl-[acyl-carrier-protein] synthase II: fabF.
Step 7: 3-Ketopimeloyl-[acp] methyl ester <=> 3-Hydroxypimeloyl-[acp] methyl ester. 3-Ketopimeloyl-[acp] methyl ester + NADPH + H+ <=> 3-Hydroxypimeloyl-[acp] methyl ester + NADP+ (R10120, EC 1.1.1.100). Catalysed by 3-oxoacyl-[acyl-carrier protein] reductase: CH70_1184, fabG.
Step 8: 3-Hydroxypimeloyl-[acp] methyl ester <=> Enoylpimeloyl-[acp] methyl ester. 3-Hydroxypimeloyl-[acp] methyl ester <=> Enoylpimeloyl-[acp] methyl ester + H2O (R10121, EC 4.2.1.59). Catalysed by 3-hydroxyacyl-[acyl-carrier-protein] dehydratase: fabZ.
Step 9: Enoylpimeloyl-[acp] methyl ester <=> Pimeloyl-[acyl-carrier protein] methyl ester. Enoylpimeloyl-[acp] methyl ester + NADPH + H+ <=> Pimeloyl-[acyl-carrier protein] methyl ester + NADP+ (R10122, EC 1.3.1.10). Catalysed by enoyl-[acyl-carrier protein] reductase I: fabI.
Step 10: Pimeloyl-[acyl-carrier protein] methyl ester <=> Pimeloyl-[acyl-carrier protein]. Pimeloyl-[acyl-carrier protein] methyl ester + H2O <=> Pimeloyl-[acyl-carrier protein] + Methanol (R09725, EC 3.1.1.85). Catalysed by pimeloyl-[acyl-carrier protein] methyl ester esterase: CH70_1204.

Reaction sequence 6:
Step 1: ADP <=> dADP. dADP + Thioredoxin disulfide + H2O <=> Thioredoxin + ADP (R02017, EC 1.17.4.1). Catalysed by ribonucleoside-diphosphate reductase alpha chain: CH70_967; ribonucleoside-diphosphate reductase beta chain: CH70_964.
Step 2: dADP <=> dATP. ATP + dADP <=> ADP + dATP (R01137, EC 2.7.4.6). Catalysed by nucleoside-diphosphate kinase: ndk (CH70_1813).
Step 3: New starting compound: GDP <=> dGDP. dGDP + Thioredoxin disulfide + H2O <=> GDP + Thioredoxin (R02019, EC 1.17.4.1). Catalysed by ribonucleoside-diphosphate reductase alpha chain: CH70_967; ribonucleoside-diphosphate reductase beta chain: CH70_964.
Step 4: dGDP <=> dGTP. ATP + dGDP <=> ADP + dGTP (R01857, EC 2.7.4.6). Catalysed by nucleoside-diphosphate kinase: ndk.
Step 5: New starting compound: CDP <=> dCDP. dCDP + Thioredoxin disulfide + H2O <=> Thioredoxin + CDP (R02024, EC 1.17.4.1). Catalysed by ribonucleoside-diphosphate reductase alpha chain: CH70_967; ribonucleoside-diphosphate reductase beta chain: CH70_964.
Step 6: dCDP <=> dCTP. ATP + dCDP <=> ADP + dCTP (R02326, EC 2.7.4.6). Catalysed by nucleoside-diphosphate kinase: ndk.
Step 7: New starting compound: UDP <=> dUDP. dUDP + Thioredoxin disulfide + H2O <=> Thioredoxin + UDP (R02018, EC 1.17.4.1). Catalysed by ribonucleoside-diphosphate reductase alpha chain: CH70_967; ribonucleoside-diphosphate reductase beta chain: CH70_964.
Step 8: dUDP <=> dUTP. ATP + dUDP <=> ADP + dUTP (R02331, EC 2.7.4.6). Catalysed by nucleoside-diphosphate kinase: ndk.

Reaction sequence 7:
Step 1: Oxaloacetate <=> Phosphoenolpyruvate. ATP + Oxaloacetate <=> ADP + Phosphoenolpyruvate + CO2 (R00341, EC 4.1.1.49). Catalysed by phosphoenolpyruvate carboxykinase (ATP): CH70_1519.
Step 2: Phosphoenolpyruvate <=> 2-Phospho-D-glycerate. 2-Phospho-D-glycerate <=> Phosphoenolpyruvate + H2O (R00658, EC 4.2.1.11). Catalysed by enolase 1/2/3: eno (CH70_1436).
Step 3: 2-Phospho-D-glycerate <=> 3-Phospho-D-glycerate (R01518, EC 5.4.2.12). Catalysed by 2,3-bisphosphoglycerate-independent phosphoglycerate mutase: gpmI (CH70_1400).
Step 4: 3-Phospho-D-glycerate <=> 3-Phospho-D-glyceroyl phosphate. ATP + 3-Phospho-D-glycerate <=> ADP + 3-Phospho-D-glyceroyl phosphate (R01512, EC 2.7.2.3). Catalysed by phosphoglycerate kinase: CH70_612.
Step 5: 3-Phospho-D-glyceroyl phosphate <=> D-Glyceraldehyde 3-phosphate. D-Glyceraldehyde 3-phosphate + Orthophosphate + NAD+ <=> 3-Phospho-D-glyceroyl phosphate + NADH + H+ (R01061, EC 1.2.1.12). Catalysed by glyceraldehyde 3-phosphate dehydrogenase (phosphorylating): gap (CH70_611).
Step 6: D-Glyceraldehyde 3-phosphate <=> Glycerone phosphate (R01015, EC 5.3.1.1). Catalysed by triosephosphate isomerase (TIM): tpiA (CH70_280).
Step 7: Glycerone phosphate + D-Glyceraldehyde 3-phosphate <=> D-Fructose 1,6-bisphosphate. D-Fructose 1,6-bisphosphate <=> Glycerone phosphate + D-Glyceraldehyde 3-phosphate (R01068, EC 4.1.2.13). Catalysed by fructose-bisphosphate aldolase, class II: fba (CH70_614).
Step 8: D-Fructose 1,6-bisphosphate <=> D-Fructose 6-phosphate. D-Fructose 1,6-bisphosphate + H2O <=> D-Fructose 6-phosphate + Orthophosphate (R00762, EC 3.1.3.11). Catalysed by fructose-1,6-bisphosphatase II: glpX (CH70_1784).

Reaction sequence 8:
Step 1: Phosphoenolpyruvate + D-Erythrose 4-phosphate <=> 2-Dehydro-3-deoxy-D-arabino-heptonate 7-phosphate. Phosphoenolpyruvate + D-Erythrose 4-phosphate + H2O <=> 2-Dehydro-3-deoxy-D-arabino-heptonate 7-phosphate + Orthophosphate (R01826, EC 2.5.1.54). Catalysed by 3-deoxy-7-phosphoheptulonate synthase: CH70_1178.
Step 2: 2-Dehydro-3-deoxy-D-arabino-heptonate 7-phosphate <=> 3-Dehydroquinate. 2-Dehydro-3-deoxy-D-arabino-heptonate 7-phosphate <=> 3-Dehydroquinate + Orthophosphate (R03083, EC 4.2.3.4). Catalysed by 3-dehydroquinate synthase: aroB (CH70_794).
Step 3: 3-Dehydroquinate <=> 3-Dehydroshikimate. 3-Dehydroquinate <=> 3-Dehydroshikimate + H2O (R03084, EC 4.2.1.10). Catalysed by 3-dehydroquinate dehydratase II: aroQ (CH70_1497).
Step 4: 3-Dehydroshikimate <=> Shikimate. Shikimate + NADP+ <=> 3-Dehydroshikimate + NADPH + H+ (R02413, EC 1.1.1.25). Catalysed by shikimate dehydrogenase: aroE (CH70_52).
Step 5: Shikimate <=> Shikimate 3-phosphate. ATP + Shikimate <=> ADP + Shikimate 3-phosphate (R02412, EC 2.7.1.71). Catalysed by shikimate kinase: aroK (CH70_793).
Step 6: Shikimate 3-phosphate <=> 5-O-(1-Carboxyvinyl)-3-phosphoshikimate. Phosphoenolpyruvate + Shikimate 3-phosphate <=> Orthophosphate + 5-O-(1-Carboxyvinyl)-3-phosphoshikimate (R03460, EC 2.5.1.19). Catalysed by 3-phosphoshikimate 1-carboxyvinyltransferase: aroA (CH70_852).
Step 7: 5-O-(1-Carboxyvinyl)-3-phosphoshikimate <=> Chorismate. 5-O-(1-Carboxyvinyl)-3-phosphoshikimate <=> Chorismate + Orthophosphate (R01714, EC 4.2.3.5). Catalysed by chorismate synthase: aroC (CH70_1675).

Reaction sequence 9:
Step 1: D-Fructose 6-phosphate <=> D-Glucosamine 6-phosphate. L-Glutamine + D-Fructose 6-phosphate <=> L-Glutamate + D-Glucosamine 6-phosphate (R00768, EC 2.6.1.16). Catalysed by glutamine---fructose-6-phosphate transaminase (isomerizing): glmS (CH70_1579), CH70_863.
Step 2: D-Glucosamine 6-phosphate <=> alpha-D-Glucosamine 1-phosphate. alpha-D-Glucosamine 1-phosphate <=> D-Glucosamine 6-phosphate (R02060, EC 5.4.2.10). Catalysed by phosphoglucosamine mutase: glmM (CH70_279).
Step 3: alpha-D-Glucosamine 1-phosphate <=> N-Acetyl-alpha-D-glucosamine 1-phosphate. Acetyl-CoA + alpha-D-Glucosamine 1-phosphate <=> CoA + N-Acetyl-alpha-D-glucosamine 1-phosphate (R05332, EC 2.3.1.157). Catalysed by bifunctional UDP-N-acetylglucosamine pyrophosphorylase / glucosamine-1-phosphate N-acetyltransferase: glmU (CH70_1580).
Step 4: N-Acetyl-alpha-D-glucosamine 1-phosphate <=> UDP-N-acetyl-alpha-D-glucosamine. UTP + N-Acetyl-alpha-D-glucosamine 1-phosphate <=> Diphosphate + UDP-N-acetyl-alpha-D-glucosamine (R00416, EC 2.7.7.23). Catalysed by bifunctional UDP-N-acetylglucosamine pyrophosphorylase / glucosamine-1-phosphate N-acetyltransferase: glmU.
Step 5: UDP-N-acetyl-alpha-D-glucosamine <=> UDP-N-acetyl-3-(1-carboxyvinyl)-D-glucosamine. Phosphoenolpyruvate + UDP-N-acetyl-alpha-D-glucosamine <=> UDP-N-acetyl-3-(1-carboxyvinyl)-D-glucosamine + Orthophosphate (R00660, EC 2.5.1.7). Catalysed by UDP-N-acetylglucosamine 1-carboxyvinyltransferase: CH70_1630.
Step 6: UDP-N-acetyl-3-(1-carboxyvinyl)-D-glucosamine <=> UDP-N-acetylmuramate. UDP-N-acetylmuramate + NAD+ <=> UDP-N-acetyl-3-(1-carboxyvinyl)-D-glucosamine + NADH + H+ (R03191, EC 1.3.1.98). Catalysed by UDP-N-acetylmuramate dehydrogenase: murB (CH70_1629). Alternatively: UDP-N-acetylmuramate + NADP+ <=> UDP-N-acetyl-3-(1-carboxyvinyl)-D-glucosamine + NADPH + H+ (R03192, EC 1.3.1.98). Catalysed by UDP-N-acetylmuramate dehydrogenase: murB.

Reaction sequence 10:
Step 1: Chorismate <=> Anthranilate. Chorismate + Ammonia <=> Anthranilate + Pyruvate + H2O (R00985, EC 4.1.3.27). Catalysed by anthranilate synthase component I: trpE (CH70_121); anthranilate synthase component II: CH70_1198, CH70_122. Alternatively: Chorismate + L-Glutamine <=> Anthranilate + Pyruvate + L-Glutamate (R00986, EC 4.1.3.27). Catalysed by anthranilate synthase component I: trpE; anthranilate synthase component II: CH70_1198, CH70_122.
Step 2: Anthranilate <=> N-(5-Phospho-D-ribosyl)anthranilate. N-(5-Phospho-D-ribosyl)anthranilate + Diphosphate <=> Anthranilate + 5-Phospho-alpha-D-ribose 1-diphosphate (R01073, EC 2.4.2.18). Catalysed by anthranilate phosphoribosyltransferase: trpD (CH70_123).
Step 3: N-(5-Phospho-D-ribosyl)anthranilate <=> 1-(2-Carboxyphenylamino)-1-deoxy-D-ribulose 5-phosphate (R03509, EC 5.3.1.24). Catalysed by indole-3-glycerol phosphate synthase / phosphoribosylanthranilate isomerase: CH70_130.

Name of this pathway: Metabolic pathways - Francisella tularensis subsp. novicida DPG 3A-IS
KEGG pathway fty01100
Class: Pathway map
